A KEGG organism pathway
Organism: Chelativorans sp. AA-79 (Prokaryotes > Bacteria > Alphaproteobacteria > Chelativorans) (part 1 of 2)
The steps and any description are KEGG's general ones. This genome's genes are matched to them by orthology.

## Reaction sequence 1
(1) beta-D-Glucose 6-phosphate <=> D-Glucono-1,5-lactone 6-phosphate. beta-D-Glucose 6-phosphate + NADP+ <=> D-Glucono-1,5-lactone 6-phosphate + NADPH + H+ (R02736, EC 1.1.1.363, 1.1.1.49). Catalysed by glucose-6-phosphate 1-dehydrogenase: zwf (PVE73_02210), zwf (PVE73_22620). Alternatively: beta-D-Glucose 6-phosphate + NAD+ <=> D-Glucono-1,5-lactone 6-phosphate + NADH + H+ (R10907, EC 1.1.1.363). Catalysed by glucose-6-phosphate 1-dehydrogenase: zwf.
(2) D-Glucono-1,5-lactone 6-phosphate <=> 6-Phospho-D-gluconate. D-Glucono-1,5-lactone 6-phosphate + H2O <=> 6-Phospho-D-gluconate (R02035, EC 3.1.1.31). Catalysed by 6-phosphogluconolactonase: pgl (PVE73_22625); 6-phosphogluconolactonase: PVE73_05670, PVE73_27380.
(3) 6-Phospho-D-gluconate <=> D-Ribulose 5-phosphate. 6-Phospho-D-gluconate + NADP+ <=> D-Ribulose 5-phosphate + CO2 + NADPH + H+ (R01528, EC 1.1.1.44). Catalysed by 6-phosphogluconate dehydrogenase: gnd (PVE73_02215), gndA (PVE73_25170). Alternatively: 6-Phospho-D-gluconate + NAD+ <=> D-Ribulose 5-phosphate + CO2 + NADH + H+ (R10221, EC 1.1.1.343). Catalysed by 6-phosphogluconate dehydrogenase: gnd, gndA.
(4) D-Ribulose 5-phosphate <=> D-Xylulose 5-phosphate (R01529, EC 5.1.3.1). Catalysed by ribulose-phosphate 3-epimerase: rpe (PVE73_00025), PVE73_06545.
(5) From the product of step 3: D-Ribulose 5-phosphate <=> D-Ribose 5-phosphate. D-Ribose 5-phosphate <=> D-Ribulose 5-phosphate (R01056, EC 5.3.1.6). Catalysed by ribose 5-phosphate isomerase A: rpiA (PVE73_11895).
(6) D-Ribose 5-phosphate + D-Xylulose 5-phosphate <=> Sedoheptulose 7-phosphate + D-Glyceraldehyde 3-phosphate. Sedoheptulose 7-phosphate + D-Glyceraldehyde 3-phosphate <=> D-Ribose 5-phosphate + D-Xylulose 5-phosphate (R01641, EC 2.2.1.1). Catalysed by transketolase: tkt (PVE73_02010).
(7) Sedoheptulose 7-phosphate + D-Glyceraldehyde 3-phosphate <=> D-Erythrose 4-phosphate + D-Fructose 6-phosphate (R08575, EC 2.2.1.2). Catalysed by transaldolase: fsa (PVE73_03035).
(8) D-Erythrose 4-phosphate + D-Xylulose 5-phosphate <=> D-Fructose 6-phosphate + D-Glyceraldehyde 3-phosphate. D-Fructose 6-phosphate + D-Glyceraldehyde 3-phosphate <=> D-Erythrose 4-phosphate + D-Xylulose 5-phosphate (R01067, EC 2.2.1.1). Catalysed by transketolase: tkt.
(9) D-Fructose 6-phosphate <=> alpha-D-Glucose 6-phosphate. alpha-D-Glucose 6-phosphate <=> D-Fructose 6-phosphate (R13199, EC 5.3.1.9). Catalysed by glucose-6-phosphate isomerase: pgi (PVE73_00050).
(10) alpha-D-Glucose 6-phosphate <=> beta-D-Glucose 6-phosphate (R02739, EC 5.3.1.9). Catalysed by glucose-6-phosphate isomerase: pgi.

## Reaction sequence 2
(1) L-Aspartate <=> 4-Phospho-L-aspartate. ATP + L-Aspartate <=> ADP + 4-Phospho-L-aspartate (R00480, EC 2.7.2.4). Catalysed by aspartate kinase: PVE73_22165, PVE73_23665.
(2) 4-Phospho-L-aspartate <=> L-Aspartate 4-semialdehyde. L-Aspartate 4-semialdehyde + Orthophosphate + NADP+ <=> 4-Phospho-L-aspartate + NADPH + H+ (R02291, EC 1.2.1.11). Catalysed by aspartate-semialdehyde dehydrogenase: PVE73_02650.
(3) L-Aspartate 4-semialdehyde <=> L-2,4-Diaminobutanoate. L-Glutamate + L-Aspartate 4-semialdehyde <=> 2-Oxoglutarate + L-2,4-Diaminobutanoate (R06977, EC 2.6.1.76). Catalysed by diaminobutyrate-2-oxoglutarate transaminase: ectB (PVE73_22150); L-2,4-diaminobutyrate transaminase: PVE73_05985.
(4) L-2,4-Diaminobutanoate <=> N(gamma)-Acetyldiaminobutyrate. L-2,4-Diaminobutanoate + Acetyl-CoA <=> N(gamma)-Acetyldiaminobutyrate + CoA (R06978, EC 2.3.1.178). Catalysed by L-2,4-diaminobutyric acid acetyltransferase: ectA (PVE73_22145).
(5) N(gamma)-Acetyldiaminobutyrate <=> Ectoine. N(gamma)-Acetyldiaminobutyrate <=> H2O + Ectoine (R06979, EC 4.2.1.108). Catalysed by L-ectoine synthase: PVE73_22155.

## Reaction sequence 3
(1) beta-D-Glucose 6-phosphate <=> D-Glucono-1,5-lactone 6-phosphate. Reaction R02736 (zwf), as in step 1 of reaction sequence 1.
(2) D-Glucono-1,5-lactone 6-phosphate <=> 6-Phospho-D-gluconate. Reaction R02035 (pgl, PVE73_05670, PVE73_27380), as in step 2 of reaction sequence 1.
(3) 6-Phospho-D-gluconate <=> 2-Dehydro-3-deoxy-6-phospho-D-gluconate. 6-Phospho-D-gluconate <=> 2-Dehydro-3-deoxy-6-phospho-D-gluconate + H2O (R02036, EC 4.2.1.12). Catalysed by phosphogluconate dehydratase: edd (PVE73_22630).
(4) 2-Dehydro-3-deoxy-6-phospho-D-gluconate <=> D-Glyceraldehyde 3-phosphate + Pyruvate (R05605, EC 4.1.2.14). Catalysed by 2-dehydro-3-deoxyphosphogluconate aldolase / (4S)-4-hydroxy-2-oxoglutarate aldolase: PVE73_05280.

## Reaction sequence 4
(1) Nitrate <=> Nitrite. Nitrite + Acceptor + H2O <=> Nitrate + Reduced acceptor (R00798, EC 1.7.99.-). Catalysed by nitrate reductase / nitrite oxidoreductase, alpha subunit: PVE73_21315, PVE73_21475; nitrate reductase / nitrite oxidoreductase, beta subunit: narH (PVE73_21320), narH (PVE73_21470); assimilatory nitrate reductase catalytic subunit: PVE73_11355; nitrate reductase gamma subunit: narI (PVE73_21330), narI (PVE73_21460).
(2) Nitrite <=> Ammonia. Ammonia + 3 NAD+ + 2 H2O <=> Nitrite + 3 NADH + 3 H+ (R00787, EC 1.7.1.4). Catalysed by nitrite reductase [NAD(P)H] small subunit: nirD (PVE73_11350); nitrite reductase [NAD(P)H] large subunit: nirB (PVE73_11345). Alternatively: Ammonia + 3 NADP+ + 2 H2O <=> Nitrite + 3 NADPH + 3 H+ (R00789, EC 1.7.1.4). Catalysed by nitrite reductase [NAD(P)H] small subunit: nirD; nitrite reductase [NAD(P)H] large subunit: nirB.

## Reaction sequence 5
(1) (S)-Malate <=> Pyruvate + CO2. (S)-Malate + NADP+ <=> Pyruvate + CO2 + NADPH + H+ (R00216, EC 1.1.1.40). Catalysed by malate dehydrogenase (oxaloacetate-decarboxylating)(NADP+): PVE73_00420, PVE73_11960.
(2) Pyruvate <=> Phosphoenolpyruvate. ATP + Pyruvate + Orthophosphate <=> AMP + Phosphoenolpyruvate + Diphosphate (R00206, EC 2.7.9.1). Catalysed by pyruvate, orthophosphate dikinase: ppdK (PVE73_17095).

## Reaction sequence 6 (genes listed for only part of it)
(1) CO2 + D-Ribulose 1,5-bisphosphate <=> 3-Phospho-D-glycerate. Reaction R00024. No gene is listed for this step.
(2) 3-Phospho-D-glycerate <=> 3-Phospho-D-glyceroyl phosphate. ATP + 3-Phospho-D-glycerate <=> ADP + 3-Phospho-D-glyceroyl phosphate (R01512, EC 2.7.2.3). Catalysed by phosphoglycerate kinase: PVE73_01995.
(3) 3-Phospho-D-glyceroyl phosphate <=> D-Glyceraldehyde 3-phosphate. D-Glyceraldehyde 3-phosphate + Orthophosphate + NAD+ <=> 3-Phospho-D-glyceroyl phosphate + NADH + H+ (R01061, EC 1.2.1.12). Catalysed by glyceraldehyde 3-phosphate dehydrogenase (phosphorylating): gap (PVE73_02005).
(4) D-Glyceraldehyde 3-phosphate <=> Glycerone phosphate (R01015, EC 5.3.1.1). Catalysed by triosephosphate isomerase (TIM): tpiA (PVE73_13475).
(5) D-Glyceraldehyde 3-phosphate + Glycerone phosphate <=> D-Fructose 1,6-bisphosphate. D-Fructose 1,6-bisphosphate <=> Glycerone phosphate + D-Glyceraldehyde 3-phosphate (R01068, EC 4.1.2.13). Catalysed by fructose-bisphosphate aldolase, class I: PVE73_01990.
(6) D-Fructose 1,6-bisphosphate <=> D-Fructose 6-phosphate. D-Fructose 1,6-bisphosphate + H2O <=> D-Fructose 6-phosphate + Orthophosphate (R00762, EC 3.1.3.11). Catalysed by fructose-1,6-bisphosphatase II / sedoheptulose-1,7-bisphosphatase: glpX (PVE73_15865).
(7) D-Fructose 6-phosphate + D-Glyceraldehyde 3-phosphate <=> D-Erythrose 4-phosphate + D-Xylulose 5-phosphate. Reaction R01067 (tkt), as in step 8 of reaction sequence 1.
(8) D-Erythrose 4-phosphate + Glycerone phosphate <=> Sedoheptulose 1,7-bisphosphate. Sedoheptulose 1,7-bisphosphate <=> Glycerone phosphate + D-Erythrose 4-phosphate (R01829, EC 4.1.2.13). Catalysed by fructose-bisphosphate aldolase, class I: PVE73_01990.
(9) From the product of step 7: D-Erythrose 4-phosphate + D-Fructose 6-phosphate <=> Sedoheptulose 7-phosphate + D-Glyceraldehyde 3-phosphate. Reaction R08575 (fsa), as in step 7 of reaction sequence 1.
(10) From the product of step 8: Sedoheptulose 1,7-bisphosphate <=> Sedoheptulose 7-phosphate. Sedoheptulose 1,7-bisphosphate + H2O <=> Sedoheptulose 7-phosphate + Orthophosphate (R01845, EC 3.1.3.11, 3.1.3.37). Catalysed by fructose-1,6-bisphosphatase II / sedoheptulose-1,7-bisphosphatase: glpX.
(11) Sedoheptulose 7-phosphate + D-Glyceraldehyde 3-phosphate <=> D-Ribose 5-phosphate + D-Xylulose 5-phosphate. Reaction R01641 (tkt), as in step 6 of reaction sequence 1.
(12) D-Ribose 5-phosphate <=> D-Ribulose 5-phosphate. Reaction R01056 (rpiA), as in step 5 of reaction sequence 1.
(13) From the product of step 11: D-Xylulose 5-phosphate <=> D-Ribulose 5-phosphate. Reaction R01529 (rpe, PVE73_06545), as in step 4 of reaction sequence 1.
(14) D-Ribulose 5-phosphate <=> D-Ribulose 1,5-bisphosphate. Reaction R01523. No gene is listed for this step.

## Reaction sequence 7 (genes listed for only part of it)
(1) Acetyl-CoA <=> Pyruvate. Reaction R01196 or R10866. No gene is listed for this step.
(2) Pyruvate <=> Phosphoenolpyruvate. ATP + Pyruvate + H2O <=> AMP + Phosphoenolpyruvate + Orthophosphate (R00199, EC 2.7.9.2). Catalysed by pyruvate, water dikinase: ppsA (PVE73_07240). Alternatively: Reaction R00206 (ppdK), as in step 2 of reaction sequence 5.
(3) Phosphoenolpyruvate <=> Oxaloacetate. Reaction R00345. No gene is listed for this step.
- Alternative to steps 2-3: Pyruvate <=> Oxaloacetate. ATP + Pyruvate + HCO3- <=> ADP + Orthophosphate + Oxaloacetate (R00344, EC 6.4.1.1). Catalysed by pyruvate carboxylase: pyc (PVE73_01780).
(4) Oxaloacetate <=> (S)-Malate. (S)-Malate + NAD+ <=> Oxaloacetate + NADH + H+ (R00342, EC 1.1.1.37). Catalysed by malate dehydrogenase: mdh (PVE73_02705).
(5) (S)-Malate <=> Fumarate. (S)-Malate <=> Fumarate + H2O (R01082, EC 4.2.1.2). Catalysed by fumarate hydratase subunit alpha: PVE73_08365, PVE73_22060; fumarate hydratase subunit beta: PVE73_08370, PVE73_22065; fumarate hydratase, class II: fumC (PVE73_20760).
(6) Fumarate <=> Succinate. Quinone + Succinate <=> Hydroquinone + Fumarate (R02164, EC 1.3.5.1). Catalysed by succinate dehydrogenase flavoprotein subunit: sdhA (PVE73_02950); succinate dehydrogenase iron-sulfur subunit: PVE73_02945; succinate dehydrogenase cytochrome b subunit: sdhC (PVE73_02960); succinate dehydrogenase membrane anchor subunit: sdhD (PVE73_02955).
(7) Succinate <=> Succinyl-CoA. ATP + Succinate + CoA <=> ADP + Orthophosphate + Succinyl-CoA (R00405, EC 6.2.1.5). Catalysed by succinyl-CoA synthetase alpha subunit: sucD (PVE73_02720); succinyl-CoA synthetase beta subunit: sucC (PVE73_02710).
(8) Succinyl-CoA <=> 2-Oxoglutarate. Reaction R01197. No gene is listed for this step.
(9) 2-Oxoglutarate <=> Isocitrate. Isocitrate + NADP+ <=> 2-Oxoglutarate + CO2 + NADPH + H+ (R00267, EC 1.1.1.42). Catalysed by isocitrate dehydrogenase: PVE73_12295.
(10) Isocitrate <=> cis-Aconitate. Isocitrate <=> cis-Aconitate + H2O (R01900, EC 4.2.1.3). Catalysed by aconitate hydratase: acnA (PVE73_02515).
(11) cis-Aconitate <=> Citrate. Citrate <=> cis-Aconitate + H2O (R01325, EC 4.2.1.3). Catalysed by aconitate hydratase: acnA.
(12) Citrate <=> (3S)-Citryl-CoA. Reaction R01322. No gene is listed for this step.
(13) (3S)-Citryl-CoA <=> Oxaloacetate + Acetyl-CoA. Reaction R00354. No gene is listed for this step.

## Reaction sequence 8 (genes listed for only part of it)
(1) Glycine <=> L-Serine. 5,10-Methylenetetrahydrofolate + Glycine + H2O <=> Tetrahydrofolate + L-Serine (R00945, EC 2.1.2.1). Catalysed by glycine hydroxymethyltransferase: PVE73_15195.
(2) L-Serine <=> Hydroxypyruvate. L-Serine + Glyoxylate <=> Hydroxypyruvate + Glycine (R00588, EC 2.6.1.45). Catalysed by alanine-glyoxylate transaminase / serine-glyoxylate transaminase / serine-pyruvate transaminase: PVE73_05950.
(3) Hydroxypyruvate <=> D-Glycerate. D-Glycerate + NAD+ <=> Hydroxypyruvate + NADH + H+ (R01388, EC 1.1.1.26, 1.1.1.81). Catalysed by glyoxylate reductase: PVE73_25160; glyoxylate/hydroxypyruvate reductase: PVE73_25745.
(4) D-Glycerate <=> 2-Phospho-D-glycerate. D-Glycerate + ATP <=> 2-Phospho-D-glycerate + ADP (R08572, EC 2.7.1.165). Catalysed by glycerate 2-kinase: PVE73_04135.
(5) 2-Phospho-D-glycerate <=> Phosphoenolpyruvate. 2-Phospho-D-glycerate <=> Phosphoenolpyruvate + H2O (R00658, EC 4.2.1.11). Catalysed by enolase 1/2/3: eno (PVE73_13500).
(6) Phosphoenolpyruvate <=> Oxaloacetate. Reaction R00345. No gene is listed for this step.
(7) Oxaloacetate <=> (S)-Malate. Reaction R00342 (mdh), as in step 4 of reaction sequence 7.
(8) (S)-Malate <=> L-Malyl-CoA. Reaction R01256. No gene is listed for this step.
(9) L-Malyl-CoA <=> Glyoxylate. Reaction R00473. No gene is listed for this step.
(10) Glyoxylate <=> Glycine. Reaction R00588 (PVE73_05950), as in step 2 of reaction sequence 8.

## Reaction sequence 9
(1) Sulfate <=> Adenylyl sulfate. ATP + Sulfate <=> Diphosphate + Adenylyl sulfate (R00529, EC 2.7.7.4). Catalysed by bifunctional enzyme CysN/CysC: cysN (PVE73_17025); sulfate adenylyltransferase subunit 2: cysD (PVE73_17030).
(2) Adenylyl sulfate <=> 3'-Phosphoadenylyl sulfate. ATP + Adenylyl sulfate <=> ADP + 3'-Phosphoadenylyl sulfate (R00509, EC 2.7.1.25). Catalysed by bifunctional enzyme CysN/CysC: cysN.
(3) 3'-Phosphoadenylyl sulfate <=> Sulfite. Thioredoxin + 3'-Phosphoadenylyl sulfate <=> Thioredoxin disulfide + Sulfite + Adenosine 3',5'-bisphosphate (R02021, EC 1.8.4.8). Catalysed by phosphoadenosine phosphosulfate reductase: PVE73_25475.
(4) Sulfite <=> Hydrogen sulfide. Hydrogen sulfide + 3 NADP+ + 3 H2O <=> Sulfite + 3 NADPH + 3 H+ (R00858, EC 1.8.1.2). Catalysed by sulfite reductase (NADPH) hemoprotein beta-component: PVE73_25470.

## Reaction sequence 10 (genes listed for only part of it)
(1) Nitrate <=> Nitrite. Reaction R00798 (PVE73_21315, PVE73_21475, narH, PVE73_11355, narI), as in step 1 of reaction sequence 4.
(2) Nitrite <=> Nitric oxide. Nitric oxide + H2O + Ferricytochrome c <=> Nitrite + Ferrocytochrome c + H+ (R00783, EC 1.7.2.1). Catalysed by nitrite reductase (NO-forming): nirK (PVE73_07790). Alternatively: Nitric oxide + H2O + Oxidized azurin <=> Nitrite + Reduced azurin + H+ (R00785, EC 1.7.2.1). Catalysed by nitrite reductase (NO-forming): nirK.
(3) Nitric oxide <=> Nitrous oxide. 2 Nitric oxide + 2 Ferrocytochrome c + 2 H+ <=> Nitrous oxide + 2 Ferricytochrome c + H2O (R00294, EC 1.7.2.5). Catalysed by nitric oxide reductase subunit C: PVE73_21245; nitric oxide reductase subunit B: PVE73_21250.
(4) Nitrous oxide <=> Nitrogen. Reaction R02804. No gene is listed for this step.

## Reaction sequence 11 (genes listed for only part of it)
(1) D-Galacturonate <=> D-Tagaturonate (R01983, EC 5.3.1.12). Catalysed by glucuronate isomerase: uxaC (PVE73_22345).
(2) D-Tagaturonate <=> D-Altronate. Reaction R02555. No gene is listed for this step.
(3) D-Altronate <=> 2-Dehydro-3-deoxy-D-gluconate. Reaction R01540. No gene is listed for this step.
(4) 2-Dehydro-3-deoxy-D-gluconate <=> 2-Dehydro-3-deoxy-6-phospho-D-gluconate. ATP + 2-Dehydro-3-deoxy-D-gluconate <=> ADP + 2-Dehydro-3-deoxy-6-phospho-D-gluconate (R01541, EC 2.7.1.45). Catalysed by 2-dehydro-3-deoxygluconokinase: PVE73_11230.
(5) 2-Dehydro-3-deoxy-6-phospho-D-gluconate <=> Pyruvate + D-Glyceraldehyde 3-phosphate. Reaction R05605 (PVE73_05280), as in step 4 of reaction sequence 3.

## Reaction sequence 12 (genes listed for only part of it)
(1) Ectoine <=> N(alpha)-Acetyl-L-2,4-diaminobutyrate. Ectoine + H2O <=> N(alpha)-Acetyl-L-2,4-diaminobutyrate (R09800, EC 3.5.4.44). Catalysed by ectoine hydrolase: doeA (PVE73_06035).
(2) N(alpha)-Acetyl-L-2,4-diaminobutyrate <=> L-2,4-Diaminobutanoate. Reaction R09801. No gene is listed for this step.
(3) L-2,4-Diaminobutanoate <=> L-Aspartate 4-semialdehyde. Reaction R06977 (ectB, PVE73_05985), as in step 3 of reaction sequence 2.
(4) L-Aspartate 4-semialdehyde <=> L-Aspartate. L-Aspartate 4-semialdehyde + NAD+ + H2O <=> L-Aspartate + NADH + H+ (R09805, EC 1.2.1.-). Catalysed by aspartate-semialdehyde dehydrogenase: PVE73_05995.

## Reaction sequence 13 (genes listed for only part of it)
(1) S,S-Dimethyl-beta-propiothetin <=> 3-(Methylthio)propanoate. Reaction R10333. No gene is listed for this step.
(2) 3-(Methylthio)propanoate <=> 3-(Methylthio)propanoyl-CoA. ATP + 3-(Methylthio)propanoate + CoA <=> AMP + Diphosphate + 3-(Methylthio)propanoyl-CoA (R10820, EC 6.2.1.44). Catalysed by 3-(methylthio)propionyl---CoA ligase: PVE73_09560.
(3) 3-(Methylthio)propanoyl-CoA <=> 3-(Methylthio)acryloyl-CoA. 3-(Methylthio)propanoyl-CoA + Acceptor <=> 3-(Methylthio)acryloyl-CoA + Reduced acceptor (R11130, EC 1.3.99.41). Catalysed by 3-(methylsulfanyl)propanoyl-CoA dehydrogenase: PVE73_17345, PVE73_24110.
(4) 3-(Methylthio)acryloyl-CoA <=> Methanethiol + Acetaldehyde. 3-(Methylthio)acryloyl-CoA + 2 H2O <=> Acetaldehyde + Methanethiol + CoA + CO2 (R10936, EC 4.2.1.155). Catalysed by (methylthio)acryloyl-CoA hydratase: PVE73_06185.

## Further reactions
- Acetyl-CoA <=> Malonyl-CoA. ATP + Acetyl-CoA + HCO3- <=> ADP + Orthophosphate + Malonyl-CoA (R00742, EC 6.4.1.2). Catalysed by acetyl-CoA carboxylase, biotin carboxylase subunit: accC (PVE73_13075), PVE73_13835; acetyl-CoA carboxylase carboxyl transferase subunit alpha: PVE73_03710; acetyl-CoA carboxylase carboxyl transferase subunit beta: accD (PVE73_19025); acetyl-CoA carboxylase biotin carboxyl carrier protein: accB (PVE73_13080), PVE73_13840.
- 3-Hydroxypropionyl-CoA <=> Propenoyl-CoA. 3-Hydroxypropionyl-CoA <=> Propenoyl-CoA + H2O (R03045, EC 4.2.1.116, 4.2.1.17). Catalysed by enoyl-CoA hydratase: PVE73_25860; 3-hydroxyacyl-CoA dehydrogenase / enoyl-CoA hydratase / 3-hydroxybutyryl-CoA epimerase: PVE73_10995, PVE73_24100; 3-hydroxypropionyl-coenzyme A dehydratase: PVE73_27620.
- Propenoyl-CoA <=> Propanoyl-CoA. Propanoyl-CoA + NADP+ <=> Propenoyl-CoA + NADPH + H+ (R00919, EC 1.3.1.-). Catalysed by acrylyl-CoA reductase (NADPH): PVE73_00810, PVE73_09555.
- Propanoyl-CoA <=> (S)-Methylmalonyl-CoA. ATP + Propanoyl-CoA + HCO3- <=> ADP + Orthophosphate + (S)-Methylmalonyl-CoA (R01859, EC 6.4.1.3). Catalysed by propionyl-CoA carboxylase beta subunit: PVE73_12965.
- (S)-Methylmalonyl-CoA <=> (R)-Methylmalonyl-CoA. (R)-Methylmalonyl-CoA <=> (S)-Methylmalonyl-CoA (R02765, EC 5.1.99.1). Catalysed by methylmalonyl-CoA/ethylmalonyl-CoA epimerase: mce (PVE73_15650).
- (R)-Methylmalonyl-CoA <=> Succinyl-CoA (R00833, EC 5.4.99.2). Catalysed by methylmalonyl-CoA mutase: PVE73_16880, scpA (PVE73_16885).
- Crotonoyl-CoA <=> (S)-3-Hydroxybutanoyl-CoA. (S)-3-Hydroxybutanoyl-CoA <=> Crotonoyl-CoA + H2O (R03026, EC 4.2.1.17). Catalysed by enoyl-CoA hydratase: PVE73_25860; 3-hydroxyacyl-CoA dehydrogenase / enoyl-CoA hydratase / 3-hydroxybutyryl-CoA epimerase: PVE73_10995, PVE73_24100.
- (S)-3-Hydroxybutanoyl-CoA <=> Acetoacetyl-CoA. (S)-3-Hydroxybutanoyl-CoA + NAD+ <=> Acetoacetyl-CoA + NADH + H+ (R01975, EC 1.1.1.35). Catalysed by 3-hydroxyacyl-CoA dehydrogenase / enoyl-CoA hydratase / 3-hydroxybutyryl-CoA epimerase: PVE73_10995, PVE73_24100; 3-hydroxyacyl-CoA dehydrogenase: PVE73_22005, PVE73_23850.
- Acetoacetyl-CoA <=> Acetyl-CoA. 2 Acetyl-CoA <=> CoA + Acetoacetyl-CoA (R00238, EC 2.3.1.9). Catalysed by acetyl-CoA C-acetyltransferase: PVE73_00995, PVE73_02595, PVE73_10990, PVE73_24105.
- Catechol <=> 2-Hydroxymuconate semialdehyde. Catechol + Oxygen <=> 2-Hydroxymuconate semialdehyde (R00816, EC 1.13.11.2). Catalysed by catechol 2,3-dioxygenase: PVE73_12385.
- 2-Hydroxymuconate semialdehyde <=> 2-Hydroxy-2,4-pentadienoate. 2-Hydroxy-2,4-pentadienoate + Formate <=> 2-Hydroxymuconate semialdehyde + H2O (R02604, EC 3.7.1.9). Catalysed by 2-hydroxymuconate-semialdehyde hydrolase: PVE73_26310.
- 4-Methylcatechol <=> 2-Hydroxy-5-methyl-cis,cis-muconic semialdehyde. 4-Methylcatechol + Oxygen <=> 2-Hydroxy-5-methyl-cis,cis-muconic semialdehyde (R05295, EC 1.13.11.2). Catalysed by catechol 2,3-dioxygenase: PVE73_12385.
- 2-Hydroxy-5-methyl-cis,cis-muconic semialdehyde <=> 2-Hydroxy-cis-hex-2,4-dienoate. 2-Hydroxy-5-methyl-cis,cis-muconic semialdehyde + H2O <=> Formate + 2-Hydroxy-cis-hex-2,4-dienoate (R05865, EC 3.7.1.9). Catalysed by 2-hydroxymuconate-semialdehyde hydrolase: PVE73_26310.
- Acetoacetyl-CoA <=> (R)-3-Hydroxybutanoyl-CoA. (R)-3-Hydroxybutanoyl-CoA + NADP+ <=> Acetoacetyl-CoA + NADPH + H+ (R01977, EC 1.1.1.36). Catalysed by acetoacetyl-CoA reductase: phbB (PVE73_02600).
- (2S)-Ethylmalonyl-CoA <=> (2R)-Ethylmalonyl-CoA (R09979, EC 5.1.99.1). Catalysed by methylmalonyl-CoA/ethylmalonyl-CoA epimerase: mce.
- Oxaloacetate + Acetyl-CoA <=> Citrate. Citrate + CoA <=> Acetyl-CoA + H2O + Oxaloacetate (R00351, EC 2.3.3.1). Catalysed by citrate synthase: gltA (PVE73_13430), PVE73_22185, PVE73_22190.
- Isocitrate <=> Oxalosuccinate. Isocitrate + NADP+ <=> Oxalosuccinate + NADPH + H+ (R01899, EC 1.1.1.42). Catalysed by isocitrate dehydrogenase: PVE73_12295.
- Oxalosuccinate <=> 2-Oxoglutarate. Oxalosuccinate <=> 2-Oxoglutarate + CO2 (R00268, EC 1.1.1.42). Catalysed by isocitrate dehydrogenase: PVE73_12295.
- 2-Oxoglutarate <=> L-Glutamate. L-Glutamate + NADP+ + H2O <=> 2-Oxoglutarate + Ammonia + NADPH + H+ (R00248, EC 1.4.1.13). Catalysed by glutamate synthase (NADPH) large chain: gltB (PVE73_05190); glutamate synthase (NADPH) small chain: PVE73_05195.
- 5-Oxopentanoate <=> Glutarate. 5-Oxopentanoate + NAD+ + H2O <=> Glutarate + NADH + H+ (R02401, EC 1.2.1.20). Catalysed by succinate-semialdehyde dehydrogenase / glutarate-semialdehyde dehydrogenase: PVE73_05945, PVE73_11225.
- Glutarate <=> Glutaryl-CoA. Glutarate + Succinyl-CoA <=> Glutaryl-CoA + Succinate (R13035, EC 2.8.3.-). Catalysed by glutaryl-CoA transferase: PVE73_10485, PVE73_22050.
- Glutaryl-CoA <=> Crotonoyl-CoA. Glutaryl-CoA + Electron-transferring flavoprotein <=> Crotonoyl-CoA + Reduced electron-transferring flavoprotein + CO2 (R02488, EC 1.3.8.6). Catalysed by glutaryl-CoA dehydrogenase: PVE73_05940.
- L-Pipecolate <=> (S)-2,3,4,5-Tetrahydropyridine-2-carboxylate. (S)-2,3,4,5-Tetrahydropyridine-2-carboxylate <=> L-Pipecolate (R08414). Catalysed by L-pipecolate oxidase: PVE73_03890.
- trans-Cinnamate <=> cis-3-(3-Carboxyethenyl)-3,5-cyclohexadiene-1,2-diol. trans-Cinnamate + Oxygen + NADH + H+ <=> cis-3-(3-Carboxyethenyl)-3,5-cyclohexadiene-1,2-diol + NAD+ (R06783, EC 1.14.12.19). Catalysed by 3-phenylpropionate/trans-cinnamate dioxygenase ferredoxin reductase component: PVE73_20330; 3-phenylpropionate/trans-cinnamate dioxygenase ferredoxin component: PVE73_20325.
- trans-3-Hydroxycinnamate <=> trans-2,3-Dihydroxycinnamate. trans-3-Hydroxycinnamate + Oxygen + NADH + H+ <=> trans-2,3-Dihydroxycinnamate + H2O + NAD+ (R06787, EC 1.14.13.127). Catalysed by 3-(3-hydroxy-phenyl)propionate hydroxylase: PVE73_23150.
- 2-(1,2-Epoxy-1,2-dihydrophenyl)acetyl-CoA <=> 2-Oxepin-2(3H)-ylideneacetyl-CoA (R09837, EC 5.3.3.18). Catalysed by 2-(1,2-epoxy-1,2-dihydrophenyl)acetyl-CoA isomerase: PVE73_27655.
- 3-Oxo-5,6-dehydrosuberyl-CoA <=> 5-Carboxy-2-pentenoyl-CoA. 3-Oxo-5,6-dehydrosuberyl-CoA + CoA <=> 5-Carboxy-2-pentenoyl-CoA + Acetyl-CoA (R09839, EC 2.3.1.223). Catalysed by 2-(1,2-epoxy-1,2-dihydrophenyl)acetyl-CoA isomerase: PVE73_27655.
- 5-Carboxy-2-pentenoyl-CoA <=> (3S)-3-Hydroxyadipyl-CoA. 5-Carboxy-2-pentenoyl-CoA + H2O <=> (3S)-3-Hydroxyadipyl-CoA (R06942, EC 4.2.1.17). Catalysed by enoyl-CoA hydratase: PVE73_25860; 3-hydroxyacyl-CoA dehydrogenase / enoyl-CoA hydratase / 3-hydroxybutyryl-CoA epimerase: PVE73_10995, PVE73_24100.
- (3S)-3-Hydroxyadipyl-CoA <=> 3-Oxoadipyl-CoA. (3S)-3-Hydroxyadipyl-CoA + NAD+ <=> 3-Oxoadipyl-CoA + NADH + H+ (R06941, EC 1.1.1.157, 1.1.1.35). Catalysed by 3-hydroxybutyryl-CoA dehydrogenase: PVE73_03810, PVE73_27615; 3-hydroxyacyl-CoA dehydrogenase / enoyl-CoA hydratase / 3-hydroxybutyryl-CoA epimerase: PVE73_10995, PVE73_24100.
- 3-Oxoadipyl-CoA <=> Succinyl-CoA. Succinyl-CoA + Acetyl-CoA <=> CoA + 3-Oxoadipyl-CoA (R00829, EC 2.3.1.174). Catalysed by 3-oxoadipyl-CoA thiolase: pcaF (PVE73_04205).
- Acetate <=> Acetyl phosphate. ATP + Acetate <=> ADP + Acetyl phosphate (R00315, EC 2.7.2.1). Catalysed by acetate kinase: PVE73_07830.
- Acetate <=> Acetyl-CoA. ATP + Acetate + CoA <=> AMP + Diphosphate + Acetyl-CoA (R00235, EC 6.2.1.1). Catalysed by acetyl-CoA synthetase: acs (PVE73_02400).
- Formate + Tetrahydrofolate <=> 10-Formyltetrahydrofolate. Tetrahydrofolate + Formate + ATP <=> ADP + Orthophosphate + 10-Formyltetrahydrofolate (R00943, EC 6.3.4.3). Catalysed by formate--tetrahydrofolate ligase: PVE73_17870.
- 10-Formyltetrahydrofolate <=> 5,10-Methenyltetrahydrofolate. 5,10-Methenyltetrahydrofolate + H2O <=> 10-Formyltetrahydrofolate + H+ (R01655, EC 3.5.4.9). Catalysed by methylenetetrahydrofolate dehydrogenase (NADP+) / methenyltetrahydrofolate cyclohydrolase: folD (PVE73_22650).
- 5,10-Methenyltetrahydrofolate <=> 5,10-Methylenetetrahydrofolate. 5,10-Methylenetetrahydrofolate + NADP+ <=> 5,10-Methenyltetrahydrofolate + NADPH (R01220, EC 1.5.1.5). Catalysed by methylenetetrahydrofolate dehydrogenase (NADP+) / methenyltetrahydrofolate cyclohydrolase: folD.
- 5,10-Methylenetetrahydrofolate <=> 5-Methyltetrahydrofolate. 5-Methyltetrahydrofolate + NAD+ <=> 5,10-Methylenetetrahydrofolate + NADH + H+ (R07168, EC 1.5.1.54). Catalysed by methylenetetrahydrofolate reductase (NADH): PVE73_05420, metF (PVE73_10520).
- Nicotinate <=> 6-Hydroxynicotinate. Nicotinate + H2O + 2 Ferricytochrome <=> 6-Hydroxynicotinate + 2 Ferrocytochrome + 2 H+ (R09473, EC 1.17.2.1). Catalysed by nicotinate dehydrogenase subunit A: PVE73_01625; nicotinate dehydrogenase subunit B: PVE73_01620.
- Phosphoenolpyruvate <=> (2R)-O-Phospho-3-sulfolactate. (2R)-O-Phospho-3-sulfolactate <=> Sulfite + Phosphoenolpyruvate (R07476, EC 4.4.1.19). Catalysed by phosphosulfolactate synthase: PVE73_27420.
- (2R)-3-Sulfolactate <=> 3-Sulfopyruvate. (2R)-3-Sulfolactate + NAD+ <=> 3-Sulfopyruvate + NADH + H+ (R07136, EC 1.1.1.37). Catalysed by malate dehydrogenase: mdh.
- D-Galactonate <=> 2-Dehydro-3-deoxy-D-galactonate. D-Galactonate <=> 2-Dehydro-3-deoxy-D-galactonate + H2O (R03033, EC 4.2.1.6). Catalysed by galactonate dehydratase: dgoD (PVE73_02300), PVE73_08695, dgoD (PVE73_23575).
- 2-Hydroxy-5-carboxymethylmuconate semialdehyde <=> 5-Carboxymethyl-2-hydroxymuconate. 2-Hydroxy-5-carboxymethylmuconate semialdehyde + NAD+ + H2O <=> 5-Carboxymethyl-2-hydroxymuconate + NADH + H+ (R04418, EC 1.2.1.60). Catalysed by 5-carboxymethyl-2-hydroxymuconic-semialdehyde dehydrogenase: hpaE (PVE73_26235).
- 5-Carboxymethyl-2-hydroxymuconate <=> 5-Carboxy-2-oxohept-3-enedioate (R04379, EC 5.3.3.10). Catalysed by 5-carboxymethyl-2-hydroxymuconate isomerase: PVE73_26240.
- 2-Hydroxycyclohexane-1-carbonyl-CoA <=> 2-Oxocyclohexane-1-carbonyl-CoA. 2-Hydroxycyclohexane-1-carbonyl-CoA + NAD+ <=> 2-Oxocyclohexane-1-carbonyl-CoA + NADH + H+ (R05582, EC 1.1.1.-). Catalysed by 2-hydroxycyclohexanecarboxyl-CoA dehydrogenase: PVE73_27540.
- Trimethylamine <=> 2-(Methylthio)ethanesulfonate. Trimethylamine + Coenzyme M <=> 2-(Methylthio)ethanesulfonate + Dimethylamine (R09124, EC 2.1.1.250). Catalysed by trimethylamine---corrinoid protein Co-methyltransferase: PVE73_11125.
- 3-Oxopropanoate <=> Acetyl-CoA. 3-Oxopropanoate + CoA + NAD+ <=> Acetyl-CoA + CO2 + NADH + H+ (R00705, EC 1.2.1.18, 1.2.1.27). Catalysed by malonate-semialdehyde dehydrogenase (acetylating) / methylmalonate-semialdehyde dehydrogenase: PVE73_01830.
- 3-Oxopropanoate <=> Acetyl-CoA. 3-Oxopropanoate + CoA + NADP+ <=> Acetyl-CoA + CO2 + NADPH + H+ (R00706, EC 1.2.1.18). Catalysed by malonate-semialdehyde dehydrogenase (acetylating) / methylmalonate-semialdehyde dehydrogenase: PVE73_01830.
- D-Fructose 6-phosphate <=> D-Fructose 1,6-bisphosphate. ATP + D-Fructose 6-phosphate <=> ADP + D-Fructose 1,6-bisphosphate (R00756, EC 2.7.1.11). Catalysed by 6-phosphofructokinase 2: PVE73_07275; ATP-dependent phosphofructokinase / diphosphate-dependent phosphofructokinase: PVE73_01200.
- Oxaloacetate <=> Phosphoenolpyruvate. ATP + Oxaloacetate <=> ADP + Phosphoenolpyruvate + CO2 (R00341, EC 4.1.1.49). Catalysed by phosphoenolpyruvate carboxykinase (ATP): PVE73_01020.
- 2-Oxo-2,3-dihydrofuran-5-acetate <=> 3-Oxoadipate. 2-Oxo-2,3-dihydrofuran-5-acetate + H2O <=> 3-Oxoadipate (R02991, EC 3.1.1.24). Catalysed by 3-oxoadipate enol-lactonase: PVE73_18175, pcaD (PVE73_20400), pcaD (PVE73_22040).
- Nitrate <=> Nitrite. Nitrate + Hydroquinone <=> Nitrite + Quinone + H2O (R09497, EC 1.7.5.1). Catalysed by nitrate reductase / nitrite oxidoreductase, alpha subunit: PVE73_21315, PVE73_21475; nitrate reductase / nitrite oxidoreductase, beta subunit: narH; nitrate reductase gamma subunit: narI.
- Thiosulfate <=> Sulfate. Thiosulfate + 5 H2O + 8 Ferricytochrome c <=> 2 Sulfate + 8 Ferrocytochrome c + 10 H+ (R10151). Catalysed by sulfane dehydrogenase subunit SoxC: PVE73_26375; S-disulfanyl-L-cysteine oxidoreductase SoxD: PVE73_26380.
- (Z)-But-2-ene-1,2,3-tricarboxylate <=> (2S,3R)-3-Hydroxybutane-1,2,3-tricarboxylate. (2S,3R)-3-Hydroxybutane-1,2,3-tricarboxylate <=> (Z)-But-2-ene-1,2,3-tricarboxylate + H2O (R04425, EC 4.2.1.99). Catalysed by aconitate hydratase A / 2-methylisocitrate dehydratase: acnA.
- Acetaldehyde <=> Acetate. Acetaldehyde + NAD+ + H2O <=> Acetate + NADH + H+ (R00710, EC 1.2.1.3). Catalysed by aldehyde dehydrogenase (NAD+): PVE73_22225, PVE73_22615, PVE73_23460.
- Acetaldehyde <=> Acetate. Acetaldehyde + NADP+ + H2O <=> Acetate + NADPH + H+ (R00711, EC 1.2.1.-). Catalysed by aldehyde dehydrogenase: PVE73_21695.
- Glycolate <=> Glyoxylate. Glycolate + NADP+ <=> Glyoxylate + NADPH + H+ (R00465, EC 1.1.1.79). Catalysed by glyoxylate/hydroxypyruvate reductase: PVE73_25745.
- Glycolate <=> Glyoxylate. Glycolate + Oxygen <=> Glyoxylate + Hydrogen peroxide (R00475, EC 1.1.3.15). Catalysed by glycolate dehydrogenase FAD-linked subunit: PVE73_20710; glycolate dehydrogenase FAD-binding subunit: PVE73_20715; glycolate dehydrogenase iron-sulfur subunit: glcF (PVE73_20725).
- Glycolate <=> Glyoxylate. Glycolate + Acceptor <=> Glyoxylate + Reduced acceptor (R00476, EC 1.1.99.14). Catalysed by glycolate dehydrogenase FAD-linked subunit: PVE73_20710; glycolate dehydrogenase FAD-binding subunit: PVE73_20715; glycolate dehydrogenase iron-sulfur subunit: glcF.
- Glycolate <=> Glyoxylate. Glycolate + NAD+ <=> Glyoxylate + NADH + H+ (R00717, EC 1.1.1.26). Catalysed by glyoxylate reductase: PVE73_25160.
- Fumarate + Acetoacetate <=> 4-Fumarylacetoacetate. Acetoacetate + Fumarate <=> 4-Fumarylacetoacetate + H2O (R01364, EC 3.7.1.2). Catalysed by fumarylacetoacetase: fahA (PVE73_05975).
- (S)-Malate <=> Glyoxylate. (S)-Malate + CoA <=> Acetyl-CoA + H2O + Glyoxylate (R00472, EC 2.3.3.9). Catalysed by malate synthase: PVE73_25015.
- Pyruvate <=> Phosphoenolpyruvate. ATP + Pyruvate <=> ADP + Phosphoenolpyruvate (R00200, EC 2.7.1.40). Catalysed by pyruvate kinase: pyk (PVE73_02820).
- Pyruvate <=> Acetyl-CoA. Pyruvate + CoA + NAD+ <=> Acetyl-CoA + CO2 + NADH + H+ (R00209, EC 1.2.1.104). Catalysed by pyruvate dehydrogenase E1 component subunit alpha: pdhA (PVE73_13510); pyruvate dehydrogenase E1 component subunit beta: PVE73_13515; dihydrolipoyl dehydrogenase: lpdA (PVE73_02735), lpdA (PVE73_13530); pyruvate dehydrogenase E2 component (dihydrolipoyllysine-residue acetyltransferase): PVE73_13520.
- Pyruvate + Succinate semialdehyde <=> 2,4-Dihydroxyhept-2-enedioate. Succinate semialdehyde + Pyruvate <=> 2,4-Dihydroxyhept-2-enedioate (R01647, EC 4.1.2.52). Catalysed by 4-hydroxy-2-oxoheptanedioate aldolase: PVE73_12375, PVE73_26215.
- Succinate semialdehyde <=> Succinate. Succinate semialdehyde + NAD+ + H2O <=> Succinate + NADH + H+ (R00713, EC 1.2.1.16). Catalysed by succinate-semialdehyde dehydrogenase / glutarate-semialdehyde dehydrogenase: PVE73_05945, PVE73_11225.
- Succinate semialdehyde <=> Succinate. Succinate semialdehyde + NADP+ + H2O <=> Succinate + NADPH + H+ (R00714, EC 1.2.1.16, 1.2.1.79). Catalysed by succinate-semialdehyde dehydrogenase / glutarate-semialdehyde dehydrogenase: PVE73_05945, PVE73_11225.
- (S)-3-Hydroxybutanoyl-CoA <=> Acetoacetyl-CoA. (S)-3-Hydroxybutanoyl-CoA + NADP+ <=> Acetoacetyl-CoA + NADPH + H+ (R01976, EC 1.1.1.157). Catalysed by 3-hydroxybutyryl-CoA dehydrogenase: PVE73_03810, PVE73_27615.
- L-Glutamate <=> L-Glutamine. 2 L-Glutamate + NADP+ <=> L-Glutamine + 2-Oxoglutarate + NADPH + H+ (R00114, EC 1.4.1.13). Catalysed by glutamate synthase (NADPH) large chain: gltB; glutamate synthase (NADPH) small chain: PVE73_05195.
- L-Glutamate <=> 2-Oxoglutarate. L-Glutamate + NAD+ + H2O <=> 2-Oxoglutarate + Ammonia + NADH + H+ (R00243, EC 1.4.1.2). Catalysed by glutamate dehydrogenase: PVE73_01700.
- 2-Oxoglutarate <=> Succinyl-CoA. 2-Oxoglutarate + CoA + NAD+ <=> Succinyl-CoA + CO2 + NADH + H+ (R08549, EC 1.2.1.105). Catalysed by 2-oxoglutarate dehydrogenase E1 component: PVE73_02725; dihydrolipoyl dehydrogenase: lpdA; 2-oxoglutarate dehydrogenase E2 component (dihydrolipoamide succinyltransferase): odhB (PVE73_02730).
- 4-Aminobutanoate <=> Succinate semialdehyde. 4-Aminobutanoate + Pyruvate <=> Succinate semialdehyde + L-Alanine (R10178, EC 2.6.1.96). Catalysed by 4-aminobutyrate---pyruvate transaminase: PVE73_21580.
- L-Glutamate <=> L-Glutamyl-tRNA(Glu). tRNA(Glu) + L-Glutamate + ATP <=> L-Glutamyl-tRNA(Glu) + Diphosphate + AMP (R05578, EC 6.1.1.17). Catalysed by glutamyl-tRNA synthetase: gltX (PVE73_11950), gltX (PVE73_13435).
- 5-Aminolevulinate <=> Porphobilinogen. 2 5-Aminolevulinate <=> Porphobilinogen + 2 H2O (R00036, EC 4.2.1.24). Catalysed by porphobilinogen synthase: hemB (PVE73_15220).
- Porphobilinogen <=> Hydroxymethylbilane. 4 Porphobilinogen + H2O <=> Hydroxymethylbilane + 4 Ammonia (R00084, EC 2.5.1.61). Catalysed by hydroxymethylbilane synthase: hemC (PVE73_03085).
- Hydroxymethylbilane <=> Uroporphyrinogen III. Hydroxymethylbilane <=> Uroporphyrinogen III + H2O (R03165, EC 4.2.1.75). Catalysed by uroporphyrinogen-III synthase: PVE73_03090.
- Uroporphyrinogen III <=> Precorrin 2. 2 S-Adenosyl-L-methionine + Uroporphyrinogen III <=> 2 S-Adenosyl-L-homocysteine + Precorrin 2 (R03194, EC 2.1.1.107). Catalysed by uroporphyrin-III C-methyltransferase / precorrin-2 dehydrogenase / sirohydrochlorin ferrochelatase: cysG (PVE73_25460).
- Precorrin 2 <=> Sirohydrochlorin. Precorrin 2 + NAD+ <=> Sirohydrochlorin + NADH + H+ (R03947, EC 1.3.1.76). Catalysed by uroporphyrin-III C-methyltransferase / precorrin-2 dehydrogenase / sirohydrochlorin ferrochelatase: cysG.
- Isocitrate <=> Glyoxylate. Isocitrate <=> Succinate + Glyoxylate (R00479, EC 4.1.3.1). Catalysed by isocitrate/methylisocitrate lyase: aceA (PVE73_22235).

The pathway described above: Microbial metabolism in diverse environments - Chelativorans sp. AA-79
KEGG pathway chea01120
Class: Pathway map
